NdisplodereJUm2807 (maureencarey/paradigm): Purine metabolism
Organism: an organism or community that the file does not name
3 reactions and 2 genes.
The model file names no subsystems; reactions are grouped by the subsystem or pathway that their identifiers have in BiGG, VMH, KEGG or MetaCyc, so a group may be only a fragment of its pathway.

reaction | equation | compartment | EC | gene rule | PMID
Nucleoside diphosphate kinase  ATPIDP | ATP + IDP -> ADP + ITP | cytosol | 2.7.4.6 | NEDG_02173-t36_1-p1 | -
DGTP:pyruvate 2-O-phosphotransferase, cytosol | DGDP + H+ + Phosphoenolpyruvate -> DGTP + Pyruvate | cytosol | 2.7.1.40 | NEDG_01265-t36_1-p1 | -
DATP:pyruvate O2-phosphotransferase Purine metabolism EC:2.7.1.40 | DADP + H+ + Phosphoenolpyruvate -> DATP + Pyruvate | cytosol | 2.7.1.40 | - | -